# Lysine biosynthesis - Blochmannia endosymbiont of Camponotus modoc
KEGG pathway bem00300
Organism: Blochmannia endosymbiont of Camponotus modoc (Prokaryotes > Bacteria > Enterobacteria > Blochmanniella)
The steps and any description are KEGG's general ones. This genome's genes are matched to them by orthology.
Class: Metabolism > Amino acid metabolism

## Lysine biosynthesis, succinyl-DAP pathway, aspartate => lysine (module M00016, partly present)
(1) L-Aspartate => 4-Phospho-L-aspartate. ATP + L-Aspartate <=> ADP + 4-Phospho-L-aspartate (R00480, EC 2.7.2.4). Catalysed by bifunctional aspartokinase / homoserine dehydrogenase 1: thrA (M9396_01890).
(2) 4-Phospho-L-aspartate => L-Aspartate 4-semialdehyde. L-Aspartate 4-semialdehyde + Orthophosphate + NADP+ <=> 4-Phospho-L-aspartate + NADPH + H+ (R02291, EC 1.2.1.11). Catalysed by aspartate-semialdehyde dehydrogenase: asd (M9396_02800).
(3) L-Aspartate 4-semialdehyde => (2S,4S)-4-Hydroxy-2,3,4,5-tetrahydrodipicolinate. L-Aspartate 4-semialdehyde + Pyruvate <=> (2S,4S)-4-Hydroxy-2,3,4,5-tetrahydrodipicolinate + H2O (R10147, EC 4.3.3.7). Catalysed by 4-hydroxy-tetrahydrodipicolinate synthase: dapA (M9396_03085).
(4) (2S,4S)-4-Hydroxy-2,3,4,5-tetrahydrodipicolinate => 2,3,4,5-Tetrahydrodipicolinate. 2,3,4,5-Tetrahydrodipicolinate + NAD+ + H2O <=> (2S,4S)-4-Hydroxy-2,3,4,5-tetrahydrodipicolinate + NADH + H+ (R04198, EC 1.17.1.8). Catalysed by 4-hydroxy-tetrahydrodipicolinate reductase: dapB (M9396_01840). Alternatively: 2,3,4,5-Tetrahydrodipicolinate + NADP+ + H2O <=> (2S,4S)-4-Hydroxy-2,3,4,5-tetrahydrodipicolinate + NADPH + H+ (R04199, EC 1.17.1.8). Catalysed by 4-hydroxy-tetrahydrodipicolinate reductase: dapB.
(5) 2,3,4,5-Tetrahydrodipicolinate => N-Succinyl-2-L-amino-6-oxoheptanedioate. Succinyl-CoA + 2,3,4,5-Tetrahydrodipicolinate + H2O <=> CoA + N-Succinyl-2-L-amino-6-oxoheptanedioate (R04365, EC 2.3.1.117). Catalysed by 2,3,4,5-tetrahydropyridine-2,6-dicarboxylate N-succinyltransferase: dapD (M9396_01080).
(6) N-Succinyl-2-L-amino-6-oxoheptanedioate <=> N-Succinyl-LL-2,6-diaminoheptanedioate. Reaction R04475. No gene is listed for this step.
(7) N-Succinyl-LL-2,6-diaminoheptanedioate => LL-2,6-Diaminoheptanedioate. N-Succinyl-LL-2,6-diaminoheptanedioate + H2O <=> Succinate + LL-2,6-Diaminoheptanedioate (R02734, EC 3.5.1.18). Catalysed by succinyl-diaminopimelate desuccinylase: dapE (M9396_03095).
(8) LL-2,6-Diaminoheptanedioate <=> meso-2,6-Diaminoheptanedioate (R02735, EC 5.1.1.7). Catalysed by diaminopimelate epimerase: dapF (M9396_02750).
(9) meso-2,6-Diaminoheptanedioate => L-Lysine. meso-2,6-Diaminoheptanedioate <=> L-Lysine + CO2 (R00451, EC 4.1.1.20). Catalysed by diaminopimelate decarboxylase: lysA (M9396_01110).

## Further reactions
- meso-2,6-Diaminoheptanedioate => UDP-N-acetylmuramoyl-L-alanyl-gamma-D-glutamyl-meso-2,6-diaminopimelate. ATP + UDP-N-acetylmuramoyl-L-alanyl-D-glutamate + meso-2,6-Diaminoheptanedioate <=> ADP + Orthophosphate + UDP-N-acetylmuramoyl-L-alanyl-gamma-D-glutamyl-meso-2,6-diaminopimelate (R02788, EC 6.3.2.13). Catalysed by UDP-N-acetylmuramoyl-L-alanyl-D-glutamate--2,6-diaminopimelate ligase: murE (M9396_01760).
- UDP-N-acetylmuramoyl-L-alanyl-gamma-D-glutamyl-meso-2,6-diaminopimelate => UDP-N-acetylmuramoyl-L-alanyl-D-glutamyl-6-carboxy-L-lysyl-D-alanyl-D-alanine. ATP + UDP-N-acetylmuramoyl-L-alanyl-gamma-D-glutamyl-meso-2,6-diaminopimelate + D-Alanyl-D-alanine <=> ADP + Orthophosphate + UDP-N-acetylmuramoyl-L-alanyl-D-glutamyl-6-carboxy-L-lysyl-D-alanyl-D-alanine (R04617, EC 6.3.2.10). Catalysed by UDP-N-acetylmuramoyl-tripeptide--D-alanyl-D-alanine ligase: murF (M9396_01755).
- L-Homoserine <=> L-Aspartate 4-semialdehyde. L-Homoserine + NAD+ <=> L-Aspartate 4-semialdehyde + NADH + H+ (R01773, EC 1.1.1.3). Catalysed by bifunctional aspartokinase / homoserine dehydrogenase 1: thrA.
- L-Homoserine <=> L-Aspartate 4-semialdehyde. L-Homoserine + NADP+ <=> L-Aspartate 4-semialdehyde + NADPH + H+ (R01775, EC 1.1.1.3). Catalysed by bifunctional aspartokinase / homoserine dehydrogenase 1: thrA.
